One subsystem of Path2Models BMID000000140720, a genome-scale metabolic model of Mycobacterium bovis (strain BCG / Pasteur 1173P2): 23 reactions and 31 genes.
The model assigns no subsystems; reactions are grouped by the KEGG pathway of their KEGG reaction, so a group may be only a fragment of its pathway. Arrows are two-way because the pipeline did not curate directions.

1. dihydrofolate:NAD+ oxidoreductase, EC 1.5.1.3
   H(+) + NADH(2-) + folate <-> dihydrofolate(2-) + NAD(+)  (intracellular)
   Genes: BCG_2780c

2. 5,6,7,8-tetrahydrofolate:NAD+ oxidoreductase, EC 1.5.1.3
   H(+) + NADH(2-) + dihydrofolate(2-) <-> (6S)-5,6,7,8-tetrahydrofolate + NAD(+)  (intracellular)
   Genes: BCG_2780c

3. 5,6,7,8-tetrahydrofolate:NAD+ oxidoreductase, EC 1.5.1.3
   2 H(+) + 2 NADH(2-) + folate <-> (6S)-5,6,7,8-tetrahydrofolate + 2 NAD(+)  (intracellular)
   Genes: BCG_2780c

4. 5,6,7,8-tetrahydrofolate:NADP+ oxidoreductase, EC 1.5.1.3
   H(+) + dihydrofolate(2-) + NADPH <-> NADP(+) + (6S)-5,6,7,8-tetrahydrofolate  (intracellular)
   Genes: BCG_2780c or MetaCyc_GJW7_2819_MONOMER

5. dihydrofolate:NADP+ oxidoreductase, EC 1.5.1.3
   H(+) + NADPH + folate <-> dihydrofolate(2-) + NADP(+)  (intracellular)
   Genes: BCG_2780c

6. 7,8-dihydropteroate:L-glutamate ligase (ADP-forming), EC 6.3.2.12, 6.3.2.17
   H(+) + dihydrofolate(2-) + ADP + phosphate <-> ATP + L-glutamate + 7,8-dihydropteroate  (intracellular)
   Genes: BCG_2467c or MetaCyc_GJW7_2498_MONOMER

7. 2-amino-4-hydroxy-6-hydroxymethyl-7,8-dihydropteridine-diphosphate:4-aminobenzoate 2-amino-4-hydroxydihydropteridine-6-methenyltransferase, EC 2.5.1.15
   2-Amino-4-hydroxy-6-hydroxymethyl-7,8-dihydropteridine diphosphate + 4-aminobenzoate <-> diphosphate(3-) + 7,8-dihydropteroate  (intracellular)
   Genes: BCG_1267 or BCG_3672c or MetaCyc_GJW7_1287_MONOMER or MetaCyc_GJW7_3715_MONOMER

8. 2-amino-4-hydroxy-6-hydroxymethyl-7,8-dihydropteridine:4-aminobenzoate 2-amino-4-hydroxydihydropteridine-6-methenyltransferase, EC 2.5.1.15
   H2O + 7,8-dihydropteroate <-> 4-aminobenzoate + 2-amino-6-(hydroxymethyl)-7,8-dihydropteridin-4-ol  (intracellular)
   Genes: BCG_1267 or BCG_3672c

9. ATP:2-amino-4-hydroxy-6-hydroxymethyl-7,8-dihydropteridine 6'-pyrophosphotransferase, EC 2.7.6.3
   H(+) + 2-Amino-4-hydroxy-6-hydroxymethyl-7,8-dihydropteridine diphosphate + AMP <-> ATP + 2-amino-6-(hydroxymethyl)-7,8-dihydropteridin-4-ol  (intracellular)
   Genes: BCG_3670c or MetaCyc_GJW7_3713_MONOMER

10. 2-amino-4-hydroxy-6-(D-erythro-1,2,3-trihydroxypropyl)-7,8-dihydropteridine glycolaldehyde-lyase, EC 4.1.2.25
   7,8-dihydroneopterin <-> glycolaldehyde + 2-amino-6-(hydroxymethyl)-7,8-dihydropteridin-4-ol  (intracellular)
   Genes: BCG_3671c or MetaCyc_GJW7_3714_MONOMER

11. 4-amino-4-deoxychorismate pyruvate-lyase, EC 4.1.3.38
   H(+) + pyruvate + 4-aminobenzoate <-> 4-amino-4-deoxychorismate(1-)  (intracellular)
   Genes: BCG_0864 or MetaCyc_GJW7_875_MONOMER

12. chorismate:L-glutamine aminotransferase, EC 2.6.1.85
   chorismate(2-) + L-glutamine zwitterion <-> 4-amino-4-deoxychorismate(1-) + L-glutamate  (intracellular)
   Genes: BCG_0013 or BCG_0043 or BCG_1062c or MetaCyc_GJW7_15_MONOMER or MetaCyc_GJW7_47_MONOMER or MetaCyc_GJW7_1080_MONOMER or MetaCyc_GJW7_2665_MONOMER

13. Tetrahydrofolyl-[Glu](n):L-glutamate gamma-ligase (ADP-forming), EC 6.3.2.17
   Tetrahydrofolyl-[Glu](n) + ATP + L-glutamate <-> Tetrahydrofolyl-[Glu](n) + ADP + phosphate  (intracellular)
   Genes: BCG_2467c

14. Tetrahydrofolate:L-glutamate gamma-ligase (ADP-forming), EC 6.3.2.17
   ATP + (6S)-5,6,7,8-tetrahydrofolate + L-glutamate <-> a tetrahydrofolate-glutamate + ADP + phosphate  (intracellular)
   Genes: BCG_2467c

15. GTP 8,9-lyase (cyclic pyranopterin monophosphate-forming), EC 4.1.99.18
   H2O + GTP <-> diphosphate(3-) + cyclic pyranopterin monophosphate hydrate  (intracellular)
   Genes: BCG_0916 or BCG_0921c or BCG_3134 or BCG_3136 or BCG_3390c or BCG_3392c

16. R09395
   cyclic pyranopterin monophosphate hydrate + 2 a sulfur acceptor <-> Molybdopterin  (intracellular)
   Genes: BCG_0918 or BCG_3137 or BCG_3389c

17. R04638, EC 3.6.1.-, 3.6.1.n4
   H2O + 7,8-dihydroneopterin 3'-triphosphate(4-) <-> H(+) + diphosphate(3-) + 7,8-dihydroneopterin 3'-phosphate(2-)  (intracellular)

18. R04621, EC 3.6.1.-
   phosphate + 7,8-dihydroneopterin <-> 7,8-dihydroneopterin 3'-phosphate(2-) + H2O  (intracellular)

19. 5,6,7,8-tetrahydrofolate:NADP+ oxidoreductase, EC 1.5.1.3
   2 H(+) + 2 NADPH + folate <-> 2 NADP(+) + (6S)-5,6,7,8-tetrahydrofolate  (intracellular)
   Genes: BCG_2780c

20. 2-Amino-4-hydroxy-6-(erythro-1,2,3-trihydroxypropyl) dihydropteridine triphosphate hydrolase, EC 3.5.4.16
   H(+) + H2O + 7,8-dihydroneopterin 3'-triphosphate(4-) <-> 2,5-Diamino-6-(5'-triphosphoryl-3',4'-trihydroxy-2'-oxopentyl)- amino-4-oxopyrimidine  (intracellular)
   Genes: BCG_3673c

21. 2,5-Diaminopyrimidine nucleoside triphosphate mutase, EC 3.5.4.16
   H(+) + triaminopyrimidine triphosphate <-> 2,5-Diamino-6-(5'-triphosphoryl-3',4'-trihydroxy-2'-oxopentyl)- amino-4-oxopyrimidine  (intracellular)
   Genes: BCG_3673c

22. GTP 8,9-hydrolase, EC 3.5.4.16
   H(+) + H2O + GTP <-> Formamidopyrimidine nucleoside triphosphate  (intracellular)
   Genes: BCG_3673c

23. formamidopyrimidine nucleoside triphosphate amidohydrolase, EC 3.5.4.16
   H2O + Formamidopyrimidine nucleoside triphosphate <-> 2 H(+) + formate + triaminopyrimidine triphosphate  (intracellular)
   Genes: BCG_3673c

Subsystem: Folate biosynthesis